Lactobacillus fermentum strain MTCC 25067 (Tjmoutinho/Lactobacillus): Purine metabolism
Organism: Limosilactobacillus fermentum
44 reactions and 43 genes.
The model file names no subsystems; reactions are grouped by the subsystem or pathway that their identifiers have in BiGG, VMH, KEGG or MetaCyc, so a group may be only a fragment of its pathway.

- H2O + ATP → ADP + Phosphate + H+ in the cytosol. ATP phosphohydrolase (protein-secreting) (EC 3.6.1.15, 3.6.1.3, 3.6.1.5), encoded by 1613_._155_._peg_._1852 or 1613_._155_._peg_._208.
- H2O + Guanosine 3',5'-bis(diphosphate) → PPi + GDP in the cytosol. guanosine-3',5'-bis(diphosphate) 3'-diphosphohydrolase (EC 3.1.7.2), encoded by 1613_._155_._peg_._831.
- ATP + AMP + H+ ⇌ 2 ADP in the cytosol. ATP:AMP phosphotransferase (EC 2.7.4.3), encoded by 1613_._155_._peg_._1657.
- GTP + trdrd → H2O + dGTP + trdox in the cytosol. 2'-Deoxyguanosine 5'-triphosphate:oxydized-thioredoxin 2'-oxidoreductase (EC 1.17.4.2), encoded by 1613_._155_._peg_._1485.
- ATP + dGDP ⇌ ADP + dGTP in the cytosol. ATP:dGDP phosphotransferase (EC 2.7.4.6), encoded by 1613_._155_._peg_._1076.
- ATP + Deoxyguanosine ⇌ ADP + H+ + dGMP in the cytosol. ATP:deoxyguanosine 5'-phosphotransferase (EC 2.7.1.113), encoded by ((1613_._155_._peg_._1447 or 1613_._155_._peg_._1712) and (1613_._155_._peg_._1447 or 1613_._155_._peg_._1712)) or (1613_._155_._peg_._1447 or 1613_._155_._peg_._1712).
- ATP + H+ + dGMP ⇌ ADP + dGDP in the cytosol. ATP:(d)GMP phosphotransferase (EC 2.7.4.12, 2.7.4.8), encoded by 1613_._155_._peg_._1335 or 1613_._155_._peg_._1335.
- H2O + Adenosine ⇌ D-Ribose + Adenine in the cytosol. Adenosine ribohydrolase (EC 3.2.2.1, 3.2.2.7, 3.2.2.8), encoded by 1613_._155_._peg_._1922.
- H2O + Xanthosine ⇌ D-Ribose + XAN in the cytosol. Xanthosine ribohydrolase (EC 3.2.2.1, 3.2.2.8), encoded by 1613_._155_._peg_._1922.
- H2O + Inosine ⇌ D-Ribose + HYXN in the cytosol. Inosine ribohydrolase (EC 3.2.2.1, 3.2.2.2, 3.2.2.8), encoded by 1613_._155_._peg_._1922.
- H2O + Guanosine ⇌ D-Ribose + Guanine in the cytosol. Guanosine ribohydrolase (EC 3.2.2.1, 3.2.2.8), encoded by 1613_._155_._peg_._1922.
- PRPP + Guanine → PPi + H+ + GMP in the cytosol. GMP:diphosphate 5-phospho-alpha-D-ribosyltransferase (EC 2.4.2.22, 2.4.2.7, 2.4.2.8), encoded by 1613_._155_._peg_._252.
- NADPH + 2 H+ + GMP → NADP + NH3 + IMP in the cytosol. inosine-5'-phosphate:NADP+ oxidoreductase (aminating) (EC 1.6.6.8, 1.7.1.7), encoded by 1613_._155_._peg_._54.
- GTP + L-Aspartate + IMP → Phosphate + GDP + 2 H+ + Adenylosuccinate in the cytosol. IMP:L-aspartate ligase (GDP-forming) (EC 6.3.4.4), encoded by 1613_._155_._peg_._55.
- Adenylosuccinate ⇌ AMP + Fumarate in the cytosol. N6-(1,2-dicarboxyethyl)AMP AMP-lyase (fumarate-forming) (EC 4.3.2.2), encoded by 1613_._155_._peg_._152 or 1613_._155_._peg_._152.
- SAICAR ⇌ H+ + Fumarate + AICAR in the cytosol. 1-(5'-Phosphoribosyl)-5-amino-4-(N-succinocarboxamide)-imidazole AMP-lyase (EC 4.3.2.2), encoded by 1613_._155_._peg_._152 or 1613_._155_._peg_._152.
- 10-Formyltetrahydrofolate + AICAR ⇌ Tetrahydrofolate + FAICAR in the cytosol. 10-Formyltetrahydrofolate:5'-phosphoribosyl-5-amino-4-imidazolecarboxamide formyltransferase (EC 2.1.2.3), encoded by 1613_._155_._peg_._162 and 1613_._155_._peg_._162.
- 10-Formyltetrahydrofolate + GAR ⇌ H+ + Tetrahydrofolate + N-Formyl-GAR in the cytosol. 10-Formyltetrahydrofolate:5'-phosphoribosylglycinamide formyltransferase (EC 2.1.2.2), encoded by 1613_._155_._peg_._161 or 1613_._155_._peg_._161.
- H2O + ATP + L-Glutamine + N-Formyl-GAR → ADP + Phosphate + L-Glutamate + H+ + 5'-Phosphoribosylformylglycinamidine in the cytosol. 5'-Phosphoribosylformylglycinamide:L-glutamine amido-ligase (ADP-forming) (EC 6.3.5.3), encoded by 1613_._155_._peg_._156 and 1613_._155_._peg_._157 and 1613_._155_._peg_._158.
- ATP + 5'-Phosphoribosylformylglycinamidine ⇌ ADP + Phosphate + H+ + AIR in the cytosol. 2-(Formamido)-N1-(5-phosphoribosyl)acetamidine cyclo-ligase (ADP-forming) (EC 6.3.3.1), encoded by 1613_._155_._peg_._160 or 1613_._155_._peg_._160.
- H2O + IMP ⇌ FAICAR in the cytosol. IMP 1,2-hydrolase (decyclizing) (EC 2.1.2.3, 3.5.4.10), encoded by 1613_._155_._peg_._162 and 1613_._155_._peg_._162.
- H2O + NAD + IMP ⇌ NADH + H+ + XMP in the cytosol. IMP:NAD+ oxidoreductase (EC 1.1.1.205), encoded by 1613_._155_._peg_._104.
- ATP + H+ + GMP ⇌ ADP + GDP in the cytosol. ATP:GMP phosphotransferase (EC 2.7.4.8), encoded by 1613_._155_._peg_._1335 or 1613_._155_._peg_._1335.
- H2O + H+ + Guanine → NH3 + XAN in the cytosol. Guanine aminohydrolase (EC 3.5.4.3), encoded by 1613_._155_._peg_._1084.
- PRPP + XAN → PPi + H+ + XMP in the cytosol. XMP:pyrophosphate phosphoribosyltransferase (EC 2.4.2.22, 2.4.2.8), encoded by 1613_._155_._peg_._252 or 1613_._155_._peg_._1635.
- PRPP + HYXN → PPi + H+ + IMP in the cytosol. IMP:diphosphate phospho-D-ribosyltransferase (EC 2.4.2.8), encoded by 1613_._155_._peg_._252.
- PRPP + Adenine → PPi + AMP + H+ in the cytosol. AMP:diphosphate phospho-D-ribosyltransferase (EC 2.4.2.7, 2.4.2.8), encoded by 1613_._155_._peg_._260 or 1613_._155_._peg_._692 or 1613_._155_._peg_._966.
- H2O + L-Glutamine + PRPP → PPi + L-Glutamate + H+ + 5-Phosphoribosylamine in the cytosol. 5-phosphoribosylamine:diphosphate phospho-alpha-D-ribosyltransferase (glutamate-amidating) (EC 2.4.2.14), encoded by 1613_._155_._peg_._159.
- ATP + Glycine + 5-Phosphoribosylamine → ADP + Phosphate + H+ + GAR in the cytosol. 5-Phospho-D-ribosylamine:glycine ligase (ADP-forming) (EC 6.3.4.13), encoded by 1613_._155_._peg_._163.
- ATP + GDP ⇌ ADP + GTP in the cytosol. ATP:GDP phosphotransferase (EC 2.7.4.6), encoded by 1613_._155_._peg_._1076.
- ATP + L-Aspartate + 5'-Phosphoribosyl-4-carboxy-5-aminoimidazole → ADP + Phosphate + H+ + SAICAR in the cytosol. 1-(5-Phosphoribosyl)-5-amino-4-carboxyimidazole:L-aspartate ligase (ADP-forming) (EC 6.3.2.6), encoded by 1613_._155_._peg_._155 or 1613_._155_._peg_._160.
- ATP + IDP ⇌ ADP + ITP in the cytosol. ATP:IDP phosphotransferase (EC 2.7.4.6), encoded by 1613_._155_._peg_._1076.
- H2O + ADPribose → AMP + 2 H+ + ribose-5-phosphate in the cytosol. ADPribose ribophosphohydrolase (EC 3.6.1.-, 3.6.1.13, 3.6.1.21), encoded by 1613_._155_._peg_._1253 or 1613_._155_._peg_._643.
- ATP + Deoxyadenosine ⇌ ADP + H+ + dAMP in the cytosol. ATP:deoxyadenosine 5'-phosphotransferase (EC 2.7.1.76), encoded by (1613_._155_._peg_._1447 or 1613_._155_._peg_._1712) and (1613_._155_._peg_._1447 or 1613_._155_._peg_._1712).
- ATP + H+ + dAMP ⇌ ADP + dADP in the cytosol. ATP:dAMP phosphotransferase (EC 2.7.4.11, 2.7.4.3), encoded by 1613_._155_._peg_._1657.
- ATP + dADP ⇌ ADP + dATP in the cytosol. ATP:dADP phosphotransferase (EC 2.7.4.6), encoded by 1613_._155_._peg_._1076.
- ADP + trdrd → H2O + dADP + trdox in the cytosol. 2'-Deoxyadenosine 5'-diphosphate:oxidized-thioredoxin 2'-oxidoreductase (EC 1.17.4.1), encoded by (1613_._155_._peg_._1882 or 1613_._155_._peg_._1883 or 1613_._155_._peg_._316) and (1613_._155_._peg_._1884 or 1613_._155_._peg_._317) and (1613_._155_._peg_._1885 or 1613_._155_._peg_._1963).
- ATP + GTP ⇌ AMP + 2 H+ + Guanosine 5'-triphosphate,3'-diphosphate in the cytosol. ATP:GTP 3'-diphosphotransferase (EC 2.7.6.5), encoded by 1613_._155_._peg_._831 or (1613_._155_._peg_._1829 or 1613_._155_._peg_._618).
- ATP + Adenosine ⇌ ADP + AMP + H+ in the cytosol. ATP:adenosine 5'-phosphotransferase (EC 2.7.1.20, 2.7.1.74), encoded by 1613_._155_._peg_._1417.
- GDP + trdrd → H2O + dGDP + trdox in the cytosol. 2'-Deoxyguanosine 5'-diphosphate:oxidized-thioredoxin 2'-oxidoreductase (EC 1.17.4.1), encoded by (1613_._155_._peg_._1882 or 1613_._155_._peg_._1883 or 1613_._155_._peg_._316) and (1613_._155_._peg_._1884 or 1613_._155_._peg_._317) and (1613_._155_._peg_._1885 or 1613_._155_._peg_._1963).
- ATP + CO2 + NH3 ⇌ ADP + 2 H+ + Carbamoylphosphate in the cytosol. ATP:carbamate phosphotransferase (EC 2.7.2.2), encoded by 1613_._155_._peg_._337.
- H2O + 5-Hydroxyisourate → H+ + 5-Hydroxy-2-oxo-4-ureido-2,5-dihydro-1H-imidazole-5-carboxylate in the cytosol. 5-Hydroxyisourate amidohydrolase (EC 3.5.2.17), encoded by 1613_._155_._peg_._1282.
- 5-Hydroxy-2-oxo-4-ureido-2,5-dihydro-1H-imidazole-5-carboxylate → CO2 + (R)-Allantoin in the cytosol. rxn04457, no gene assigned.
- ATP + trdrd → H2O + dATP + trdox in the cytosol. 2'-Deoxyadenosine 5'-triphosphate:oxydized-thioredoxin 2'-oxidoreductase (EC 1.17.4.2), encoded by 1613_._155_._peg_._1485.

Genes: 1613_._155_._peg_._252, 1613_._155_._peg_._1852, 1613_._155_._peg_._208, 1613_._155_._peg_._152, 1613_._155_._peg_._831, 1613_._155_._peg_._54, 1613_._155_._peg_._1657, 1613_._155_._peg_._1485, 1613_._155_._peg_._1447, 1613_._155_._peg_._1712, 1613_._155_._peg_._1922, 1613_._155_._peg_._260, 1613_._155_._peg_._692, 1613_._155_._peg_._966, 1613_._155_._peg_._159, 1613_._155_._peg_._1076, 1613_._155_._peg_._55, 1613_._155_._peg_._1335, 1613_._155_._peg_._155, 1613_._155_._peg_._160, 1613_._155_._peg_._1635, 1613_._155_._peg_._162, 1613_._155_._peg_._1253, 1613_._155_._peg_._643, 1613_._155_._peg_._163, 1613_._155_._peg_._1882, 1613_._155_._peg_._1883, 1613_._155_._peg_._316, 1613_._155_._peg_._1884, 1613_._155_._peg_._317, 1613_._155_._peg_._1885, 1613_._155_._peg_._1963, 1613_._155_._peg_._1829, 1613_._155_._peg_._618, 1613_._155_._peg_._104, 1613_._155_._peg_._156, 1613_._155_._peg_._157, 1613_._155_._peg_._158, 1613_._155_._peg_._1417, 1613_._155_._peg_._337, 1613_._155_._peg_._1282, 1613_._155_._peg_._1084, 1613_._155_._peg_._161